# Carbon metabolism - Acinetobacter variabilis
KEGG pathway avb01200
Organism: Acinetobacter variabilis (Prokaryotes > Bacteria > other Gammaproteobacteria > Acinetobacter)
Projected from a reference pathway through KEGG orthologs, so not all of it need apply to this organism.
Class: Pathway map

Carbon metabolism is the most basic aspect of life. This map presents an overall view of central carbon metabolism, where the number of carbons is shown for each compound denoted by a circle, excluding a cofactor (CoA, CoM, THF, or THMPT) that is replaced by an asterisk. The map contains carbon utilization pathways of glycolysis (map00010), pentose phosphate pathway (map00030), and citrate cycle (map00020), and six known carbon fixation pathways (map00710 and map00720) as well as some pathways of methane metabolism (map00680). The six carbon fixation pathways are: (1) reductive pentose phosphate cycle (Calvin cycle) in plants and cyanobacteria that perform oxygenic photosynthesis, (2) reductive citrate cycle in photosynthetic green sulfur bacteria and some chemolithoautotrophs, (3) 3-hydroxypropionate bi-cycle in photosynthetic green nonsulfur bacteria, two variants of 4-hydroxybutyrate pathways in Crenarchaeota called (4) hydroxypropionate-hydroxybutyrate cycle and (5) dicarboxylate-hydroxybutyrate cycle, and (6) reductive acetyl-CoA pathway in methanogenic bacteria.

## Citrate cycle (TCA cycle, Krebs cycle) (module M00009, complete in this genome)
1. Acetyl-CoA + Oxaloacetate <=> Citrate. Citrate + CoA <=> Acetyl-CoA + H2O + Oxaloacetate (R00351, EC 2.3.3.1, 2.3.3.5). Catalysed by citrate synthase: gltA (RYU24_21940); 2-methylcitrate synthase: prpC (RYU24_17270).
2. Citrate => Isocitrate. Citrate <=> cis-Aconitate + H2O (R01325, EC 4.2.1.3). Catalysed by aconitate hydratase 2 / 2-methylisocitrate dehydratase: acnB (RYU24_14060). Then: Isocitrate <=> cis-Aconitate + H2O (R01900, EC 4.2.1.3). Catalysed by aconitate hydratase 2 / 2-methylisocitrate dehydratase: acnB. Alternatively: Citrate <=> Isocitrate (R01324, EC 4.2.1.3). Catalysed by aconitate hydratase 2 / 2-methylisocitrate dehydratase: acnB.
3. Isocitrate => 2-Oxoglutarate. Isocitrate + NADP+ <=> Oxalosuccinate + NADPH + H+ (R01899, EC 1.1.1.42). Catalysed by isocitrate dehydrogenase: icd2 (RYU24_19730). Then: Oxalosuccinate <=> 2-Oxoglutarate + CO2 (R00268, EC 1.1.1.42). Catalysed by isocitrate dehydrogenase: icd2. Alternatively: Isocitrate + NADP+ <=> 2-Oxoglutarate + CO2 + NADPH + H+ (R00267, EC 1.1.1.42). Catalysed by isocitrate dehydrogenase: icd2.
4. 2-Oxoglutarate + Enzyme N6-(lipoyl)lysine => [Dihydrolipoyllysine-residue succinyltransferase] S-succinyldihydrolipoyllysine. 2-Oxoglutarate + Thiamin diphosphate <=> 3-Carboxy-1-hydroxypropyl-ThPP + CO2 (R00621, EC 1.2.4.2). Catalysed by 2-oxoglutarate dehydrogenase E1 component: sucA (RYU24_21890). Then: 3-Carboxy-1-hydroxypropyl-ThPP + Enzyme N6-(lipoyl)lysine <=> [Dihydrolipoyllysine-residue succinyltransferase] S-succinyldihydrolipoyllysine + Thiamin diphosphate (R03316, EC 1.2.4.2). Catalysed by 2-oxoglutarate dehydrogenase E1 component: sucA. Alternatively: 2-Oxoglutarate + Enzyme N6-(lipoyl)lysine <=> [Dihydrolipoyllysine-residue succinyltransferase] S-succinyldihydrolipoyllysine + CO2 (R01700, EC 1.2.4.2). Catalysed by 2-oxoglutarate dehydrogenase E1 component: sucA.
5. [Dihydrolipoyllysine-residue succinyltransferase] S-succinyldihydrolipoyllysine => Succinyl-CoA + Enzyme N6-(dihydrolipoyl)lysine. Succinyl-CoA + Enzyme N6-(dihydrolipoyl)lysine <=> CoA + [Dihydrolipoyllysine-residue succinyltransferase] S-succinyldihydrolipoyllysine (R02570, EC 2.3.1.61). Catalysed by 2-oxoglutarate dehydrogenase E2 component (dihydrolipoamide succinyltransferase): sucB (RYU24_21880).
6. Enzyme N6-(dihydrolipoyl)lysine => Enzyme N6-(lipoyl)lysine. Enzyme N6-(dihydrolipoyl)lysine + NAD+ <=> Enzyme N6-(lipoyl)lysine + NADH + H+ (R07618, EC 1.8.1.4). Catalysed by dihydrolipoyl dehydrogenase: pdhD (RYU24_05180), lpdG (RYU24_21870).
7. Succinyl-CoA <=> Succinate. ATP + Succinate + CoA <=> ADP + Orthophosphate + Succinyl-CoA (R00405, EC 6.2.1.5). Catalysed by succinyl-CoA synthetase alpha subunit: RYU24_21850; succinyl-CoA synthetase beta subunit: sucC (RYU24_21860). Alternatively: Succinyl-CoA + Acetate <=> Acetyl-CoA + Succinate (R10343, EC 2.8.3.18). Catalysed by succinyl-CoA:acetate CoA-transferase: cat1 (RYU24_27840).
8. Succinate <=> Fumarate. Quinone + Succinate <=> Hydroquinone + Fumarate (R02164, EC 1.3.5.1). Catalysed by succinate dehydrogenase flavoprotein subunit: sdhA (RYU24_21910); succinate dehydrogenase iron-sulfur subunit: sdhB (RYU24_21900); succinate dehydrogenase cytochrome b subunit: sdhC (RYU24_21930); succinate dehydrogenase membrane anchor subunit: sdhD (RYU24_21920).
9. Fumarate <=> (S)-Malate. (S)-Malate <=> Fumarate + H2O (R01082, EC 4.2.1.2). Catalysed by fumarate hydratase, class I: fumA (RYU24_26210); fumarate hydratase, class II: fumC (RYU24_16870).
10. (S)-Malate <=> Oxaloacetate. (S)-Malate + NAD+ <=> Oxaloacetate + NADH + H+ (R00342, EC 1.1.1.37). Catalysed by malate dehydrogenase: mdh (RYU24_05090).

## Methylcitrate cycle (module M00982, complete in this genome)
1. Oxaloacetate + Propanoyl-CoA <=> 2-Methylcitrate. 2-Methylcitrate + CoA <=> Propanoyl-CoA + Oxaloacetate + H2O (R00931, EC 2.3.3.5). Catalysed by 2-methylcitrate synthase: prpC.
2. 2-Methylcitrate => 2-Methyl-trans-aconitate. 2-Methylcitrate <=> 2-Methyl-trans-aconitate + H2O (R11263, EC 4.2.1.117). Catalysed by 2-methylcitrate dehydratase (2-methyl-trans-aconitate forming): acnA (RYU24_07020).
3. 2-Methyl-trans-aconitate <=> (Z)-But-2-ene-1,2,3-tricarboxylate (R11264, EC 5.3.3.-). Catalysed by 2-methylaconitate isomerase: RYU24_22590.
4. (Z)-But-2-ene-1,2,3-tricarboxylate <=> (2S,3R)-3-Hydroxybutane-1,2,3-tricarboxylate. (2S,3R)-3-Hydroxybutane-1,2,3-tricarboxylate <=> (Z)-But-2-ene-1,2,3-tricarboxylate + H2O (R04425, EC 4.2.1.99). Catalysed by aconitate hydratase 2 / 2-methylisocitrate dehydratase: acnB.
5. (2S,3R)-3-Hydroxybutane-1,2,3-tricarboxylate <=> Succinate. (2S,3R)-3-Hydroxybutane-1,2,3-tricarboxylate <=> Pyruvate + Succinate (R00409, EC 4.1.3.30). Catalysed by isocitrate/methylisocitrate lyase: aceA (RYU24_09000); methylisocitrate lyase: prpB (RYU24_17280).
6. Succinate <=> Fumarate. Reaction R02164 (sdhA, sdhB, sdhC, sdhD), as in step 8 of module M00009.
7. Fumarate <=> (S)-Malate. Reaction R01082 (fumA, fumC), as in step 9 of module M00009.
8. (S)-Malate <=> Oxaloacetate. Reaction R00342 (mdh), as in step 10 of module M00009.

## Pentose phosphate pathway, non-oxidative phase, fructose-6P => ribose-5P (module M00007, complete in this genome)
1. D-Fructose 6-phosphate + D-Glyceraldehyde 3-phosphate <=> D-Erythrose 4-phosphate + D-Xylulose 5-phosphate (R01067, EC 2.2.1.1). Catalysed by transketolase: tktA (RYU24_18750).
2. D-Erythrose 4-phosphate + D-Fructose 6-phosphate <=> Sedoheptulose 7-phosphate + D-Glyceraldehyde 3-phosphate. Sedoheptulose 7-phosphate + D-Glyceraldehyde 3-phosphate <=> D-Erythrose 4-phosphate + D-Fructose 6-phosphate (R08575, EC 2.2.1.2). Catalysed by transaldolase: tal (RYU24_12810).
3. Sedoheptulose 7-phosphate + D-Glyceraldehyde 3-phosphate <=> D-Ribose 5-phosphate + D-Xylulose 5-phosphate (R01641, EC 2.2.1.1). Catalysed by transketolase: tktA.
4. D-Xylulose 5-phosphate <=> D-Ribulose 5-phosphate. D-Ribulose 5-phosphate <=> D-Xylulose 5-phosphate (R01529, EC 5.1.3.1). Catalysed by ribulose-phosphate 3-epimerase: rpe (RYU24_24450).
5. D-Ribulose 5-phosphate <=> D-Ribose 5-phosphate. D-Ribose 5-phosphate <=> D-Ribulose 5-phosphate (R01056, EC 5.3.1.6). Catalysed by ribose 5-phosphate isomerase A: rpiA (RYU24_17380).

## Glyoxylate cycle (module M00012, complete in this genome)
1. Acetyl-CoA + Oxaloacetate <=> Citrate. Reaction R00351 (gltA, prpC), as in step 1 of module M00009.
2. Citrate => cis-Aconitate. Reaction R01325 (acnB), as in step 2 of module M00009.
3. cis-Aconitate => Isocitrate. Reaction R01900 (acnB), as in step 2 of module M00009.
4. Isocitrate => Glyoxylate. Isocitrate <=> Succinate + Glyoxylate (R00479, EC 4.1.3.1). Catalysed by isocitrate/methylisocitrate lyase: aceA.
5. Acetyl-CoA + Glyoxylate <=> (S)-Malate. (S)-Malate + CoA <=> Acetyl-CoA + H2O + Glyoxylate (R00472, EC 2.3.3.9). Catalysed by malate synthase: glcB (RYU24_12650).
6. (S)-Malate <=> Oxaloacetate. Reaction R00342 (mdh), as in step 10 of module M00009.

## Serine biosynthesis, glycerate-3P => serine (module M00020, complete in this genome)
1. 3-Phospho-D-glycerate => 3-Phosphonooxypyruvate. 3-Phospho-D-glycerate + NAD+ <=> 3-Phosphonooxypyruvate + NADH + H+ (R01513, EC 1.1.1.95). Catalysed by D-3-phosphoglycerate dehydrogenase / 2-oxoglutarate reductase: serA (RYU24_03930).
2. 3-Phosphonooxypyruvate => O-Phospho-L-serine. O-Phospho-L-serine + 2-Oxoglutarate <=> 3-Phosphonooxypyruvate + L-Glutamate (R04173, EC 2.6.1.52). Catalysed by phosphoserine aminotransferase: serC (RYU24_09490).
3. O-Phospho-L-serine => L-Serine. O-Phospho-L-serine + H2O <=> L-Serine + Orthophosphate (R00582, EC 3.1.3.3). Catalysed by phosphoserine phosphatase: serB (RYU24_29530); phosphoserine / homoserine phosphotransferase: thrH (RYU24_22630).

## Cysteine biosynthesis, serine => cysteine (module M00021, complete in this genome)
1. L-Serine => O-Acetyl-L-serine. L-Serine + Acetyl-CoA <=> O-Acetyl-L-serine + CoA (R00586, EC 2.3.1.30). Catalysed by serine O-acetyltransferase: RYU24_00760, cysE (RYU24_18390).
2. O-Acetyl-L-serine + Hydrogen sulfide => L-Cysteine. O-Acetyl-L-serine + Hydrogen sulfide <=> L-Cysteine + Acetate (R00897, EC 2.5.1.47). Catalysed by cysteine synthase: cysK (RYU24_15170).

## Phosphate acetyltransferase-acetate kinase pathway, acetyl-CoA => acetate (module M00579, complete in this genome)
1. Acetyl-CoA <=> Acetyl phosphate. Acetyl-CoA + Orthophosphate <=> CoA + Acetyl phosphate (R00230, EC 2.3.1.8). Catalysed by phosphate acetyltransferase: pta (RYU24_26190).
2. Acetyl phosphate <=> Acetate. ATP + Acetate <=> ADP + Acetyl phosphate (R00315, EC 2.7.2.1). Catalysed by acetate kinase: ackA (RYU24_26180).

## Reductive pentose phosphate cycle (Calvin cycle) (module M00165, partly present)
1. CO2 + D-Ribulose 1,5-bisphosphate => 3-Phospho-D-glycerate. Reaction R00024. No gene is listed for this step.
2. 3-Phospho-D-glycerate <=> 3-Phospho-D-glyceroyl phosphate. ATP + 3-Phospho-D-glycerate <=> ADP + 3-Phospho-D-glyceroyl phosphate (R01512, EC 2.7.2.3). Catalysed by phosphoglycerate kinase: pgk (RYU24_17900).
3. 3-Phospho-D-glyceroyl phosphate <=> D-Glyceraldehyde 3-phosphate. D-Glyceraldehyde 3-phosphate + Orthophosphate + NAD+ <=> 3-Phospho-D-glyceroyl phosphate + NADH + H+ (R01061, EC 1.2.1.12). Catalysed by glyceraldehyde 3-phosphate dehydrogenase (phosphorylating): epD (RYU24_11030), gap (RYU24_20300).
4. D-Glyceraldehyde 3-phosphate <=> Glycerone phosphate (R01015, EC 5.3.1.1). Catalysed by triosephosphate isomerase (TIM): tpiA (RYU24_02990).
5. D-Glyceraldehyde 3-phosphate + Glycerone phosphate <=> D-Fructose 1,6-bisphosphate. D-Fructose 1,6-bisphosphate <=> Glycerone phosphate + D-Glyceraldehyde 3-phosphate (R01068, EC 4.1.2.13). Catalysed by fructose-bisphosphate aldolase, class II: fba (RYU24_17880).
6. D-Fructose 1,6-bisphosphate => D-Fructose 6-phosphate. D-Fructose 1,6-bisphosphate + H2O <=> D-Fructose 6-phosphate + Orthophosphate (R00762, EC 3.1.3.11). Catalysed by fructose-1,6-bisphosphatase I: fbp_2 (RYU24_09700).
7. D-Fructose 6-phosphate + D-Glyceraldehyde 3-phosphate <=> D-Erythrose 4-phosphate + D-Xylulose 5-phosphate. Reaction R01067 (tktA), as in step 1 of module M00007.
8. D-Erythrose 4-phosphate + Glycerone phosphate => Sedoheptulose 1,7-bisphosphate. Sedoheptulose 1,7-bisphosphate <=> Glycerone phosphate + D-Erythrose 4-phosphate (R01829, EC 4.1.2.13). Catalysed by fructose-bisphosphate aldolase, class II: fba.
9. From the product of step 7: D-Erythrose 4-phosphate + D-Fructose 6-phosphate <=> Sedoheptulose 7-phosphate + D-Glyceraldehyde 3-phosphate. Reaction R08575 (tal), as in step 2 of module M00007.
10. From the product of step 8: Sedoheptulose 1,7-bisphosphate => Sedoheptulose 7-phosphate. Reaction R01845. No gene is listed for this step.
11. Sedoheptulose 7-phosphate + D-Glyceraldehyde 3-phosphate <=> D-Ribose 5-phosphate + D-Xylulose 5-phosphate. Reaction R01641 (tktA), as in step 3 of module M00007.
12. D-Ribose 5-phosphate <=> D-Ribulose 5-phosphate. Reaction R01056 (rpiA), as in step 5 of module M00007.
13. From the product of step 11: D-Xylulose 5-phosphate <=> D-Ribulose 5-phosphate. Reaction R01529 (rpe), as in step 4 of module M00007.
14. D-Ribulose 5-phosphate => D-Ribulose 1,5-bisphosphate. Reaction R01523. No gene is listed for this step.

## Glycolysis (Embden-Meyerhof pathway), glucose => pyruvate (module M00001, partly present)
1. alpha-D-Glucose => alpha-D-Glucose 6-phosphate. Reaction R01786 or R02189 or R09085. No gene is listed for this step.
2. alpha-D-Glucose 6-phosphate <=> D-Fructose 6-phosphate (R13199, EC 5.3.1.9). Catalysed by glucose-6-phosphate isomerase: pgi (RYU24_00950).
3. D-Fructose 6-phosphate => D-Fructose 1,6-bisphosphate. Reaction R00756 or R05805. No gene is listed for this step.
4. D-Fructose 1,6-bisphosphate <=> Glycerone phosphate + D-Glyceraldehyde 3-phosphate. Reaction R01068 (fba), as in step 5 of module M00165.
5. Glycerone phosphate <=> D-Glyceraldehyde 3-phosphate. Reaction R01015 (tpiA), as in step 4 of module M00165.
6. D-Glyceraldehyde 3-phosphate <=> 3-Phospho-D-glyceroyl phosphate. Reaction R01061 (epD, gap), as in step 3 of module M00165.
7. 3-Phospho-D-glyceroyl phosphate <=> 3-Phospho-D-glycerate. Reaction R01512 (pgk), as in step 2 of module M00165.
8. 3-Phospho-D-glycerate <=> 2-Phospho-D-glycerate. 2-Phospho-D-glycerate <=> 3-Phospho-D-glycerate (R01518, EC 5.4.2.12). Catalysed by 2,3-bisphosphoglycerate-independent phosphoglycerate mutase: gpmI (RYU24_02590).
9. 2-Phospho-D-glycerate <=> Phosphoenolpyruvate. 2-Phospho-D-glycerate <=> Phosphoenolpyruvate + H2O (R00658, EC 4.2.1.11). Catalysed by enolase 1/2/3: eno (RYU24_14250).
10. Phosphoenolpyruvate => Pyruvate. Reaction R00200. No gene is listed for this step.

## Formaldehyde assimilation, serine pathway (module M00346, partly present)
1. Glycine => L-Serine. 5,10-Methylenetetrahydrofolate + Glycine + H2O <=> Tetrahydrofolate + L-Serine (R00945, EC 2.1.2.1). Catalysed by glycine hydroxymethyltransferase: glyA (RYU24_10530).
2. L-Serine => Hydroxypyruvate. Reaction R00588. No gene is listed for this step.
3. Hydroxypyruvate => D-Glycerate. D-Glycerate + NAD+ <=> Hydroxypyruvate + NADH + H+ (R01388, EC 1.1.1.29). Catalysed by glycerate dehydrogenase: hprA (RYU24_27340).
4. D-Glycerate => 2-Phospho-D-glycerate. Reaction R08572. No gene is listed for this step.
5. 2-Phospho-D-glycerate <=> Phosphoenolpyruvate. Reaction R00658 (eno), as in step 9 of module M00001.
6. Phosphoenolpyruvate => Oxaloacetate. Orthophosphate + Oxaloacetate <=> H2O + Phosphoenolpyruvate + CO2 (R00345, EC 4.1.1.31). Catalysed by phosphoenolpyruvate carboxylase: ppc (RYU24_00410).
7. Oxaloacetate <=> (S)-Malate. Reaction R00342 (mdh), as in step 10 of module M00009.
8. (S)-Malate => L-Malyl-CoA. Reaction R01256. No gene is listed for this step.
9. L-Malyl-CoA <=> Glyoxylate. Reaction R00473. No gene is listed for this step.
10. Glyoxylate => Glycine. Reaction R00588. No gene is listed for this step.

## Further reactions
Acetyl-CoA => Malonyl-CoA. ATP + Acetyl-CoA + HCO3- <=> ADP + Orthophosphate + Malonyl-CoA (R00742, EC 6.4.1.2). Catalysed by acetyl-CoA carboxylase, biotin carboxylase subunit: accC (RYU24_16980); acetyl-CoA carboxylase carboxyl transferase subunit alpha: accA (RYU24_06310); acetyl-CoA carboxylase carboxyl transferase subunit beta: accD (RYU24_24790); acetyl-CoA carboxylase biotin carboxyl carrier protein: accB (RYU24_16970).
3-Hydroxypropionyl-CoA => Propenoyl-CoA. 3-Hydroxypropionyl-CoA <=> Propenoyl-CoA + H2O (R03045, EC 4.2.1.17). Catalysed by 3-hydroxyacyl-CoA dehydrogenase / enoyl-CoA hydratase / 3-hydroxybutyryl-CoA epimerase: RYU24_06780; 3-hydroxyacyl-CoA dehydrogenase / enoyl-CoA hydratase / 3-hydroxybutyryl-CoA epimerase / enoyl-CoA isomerase: fadB (RYU24_28310).
Crotonoyl-CoA <=> (S)-3-Hydroxybutanoyl-CoA. (S)-3-Hydroxybutanoyl-CoA <=> Crotonoyl-CoA + H2O (R03026, EC 4.2.1.17). Catalysed by 3-hydroxyacyl-CoA dehydrogenase / enoyl-CoA hydratase / 3-hydroxybutyryl-CoA epimerase: RYU24_06780; 3-hydroxyacyl-CoA dehydrogenase / enoyl-CoA hydratase / 3-hydroxybutyryl-CoA epimerase / enoyl-CoA isomerase: fadB.
(S)-3-Hydroxybutanoyl-CoA <=> Acetoacetyl-CoA. (S)-3-Hydroxybutanoyl-CoA + NAD+ <=> Acetoacetyl-CoA + NADH + H+ (R01975, EC 1.1.1.35). Catalysed by 3-hydroxyacyl-CoA dehydrogenase / enoyl-CoA hydratase / 3-hydroxybutyryl-CoA epimerase: RYU24_06780; 3-hydroxyacyl-CoA dehydrogenase / enoyl-CoA hydratase / 3-hydroxybutyryl-CoA epimerase / enoyl-CoA isomerase: fadB.
Acetoacetyl-CoA <=> Acetyl-CoA. 2 Acetyl-CoA <=> CoA + Acetoacetyl-CoA (R00238, EC 2.3.1.9). Catalysed by acetyl-CoA C-acetyltransferase: fadA_1 (RYU24_06790), thlA_1 (RYU24_06850), fadI (RYU24_12840), thlA_2 (RYU24_15230).
Pyruvate => Phosphoenolpyruvate. ATP + Pyruvate + H2O <=> AMP + Phosphoenolpyruvate + Orthophosphate (R00199, EC 2.7.9.2). Catalysed by pyruvate, water dikinase: ppsA (RYU24_13140).
Hydrogen peroxide => Oxygen. 2 Hydrogen peroxide <=> Oxygen + 2 H2O (R00009, EC 1.11.1.6). Catalysed by catalase: katE (RYU24_22930), kat (RYU24_26950), katB (RYU24_29490).
Glycine => Ammonia. Glycine + Tetrahydrofolate + NAD+ <=> 5,10-Methylenetetrahydrofolate + Ammonia + CO2 + NADH + H+ (R01221, EC 1.4.1.27). Catalysed by dihydrolipoyl dehydrogenase: pdhD, lpdG; glycine cleavage system H protein: gcvH (RYU24_15070).
(S)-Malate <=> Pyruvate. (S)-Malate + NAD+ <=> Pyruvate + CO2 + NADH + H+ (R00214, EC 1.1.1.38). Catalysed by malate dehydrogenase (oxaloacetate-decarboxylating): sfcA (RYU24_20890).
Acetate => Acetyl-CoA. ATP + Acetate + CoA <=> AMP + Diphosphate + Acetyl-CoA (R00235, EC 6.2.1.1). Catalysed by acetyl-CoA synthetase: RYU24_13280, acsA2 (RYU24_28850).
10-Formyltetrahydrofolate => 5,10-Methenyltetrahydrofolate. 5,10-Methenyltetrahydrofolate + H2O <=> 10-Formyltetrahydrofolate + H+ (R01655, EC 3.5.4.9). Catalysed by methylenetetrahydrofolate dehydrogenase (NADP+) / methenyltetrahydrofolate cyclohydrolase: folD (RYU24_21690).
5,10-Methenyltetrahydrofolate => 5,10-Methylenetetrahydrofolate. 5,10-Methylenetetrahydrofolate + NADP+ <=> 5,10-Methenyltetrahydrofolate + NADPH (R01220, EC 1.5.1.5). Catalysed by methylenetetrahydrofolate dehydrogenase (NADP+) / methenyltetrahydrofolate cyclohydrolase: folD.
5,10-Methylenetetrahydrofolate => 5-Methyltetrahydrofolate. 5-Methyltetrahydrofolate + NAD+ <=> 5,10-Methylenetetrahydrofolate + NADH + H+ (R07168, EC 1.5.1.54). Catalysed by methylenetetrahydrofolate reductase (NADH): metF (RYU24_09200).
(S)-Malate <=> Pyruvate + CO2. (S)-Malate + NADP+ <=> Pyruvate + CO2 + NADPH + H+ (R00216, EC 1.1.1.40). Catalysed by malate dehydrogenase (oxaloacetate-decarboxylating)(NADP+): maeB (RYU24_09170).
Dihydrolipoylprotein => Lipoylprotein. Dihydrolipoylprotein + NAD+ <=> Lipoylprotein + NADH + H+ (R03815, EC 1.8.1.4). Catalysed by dihydrolipoyl dehydrogenase: pdhD, lpdG.
D-Ribose 5-phosphate <=> 5-Phospho-alpha-D-ribose 1-diphosphate. ATP + D-Ribose 5-phosphate <=> AMP + 5-Phospho-alpha-D-ribose 1-diphosphate (R01049, EC 2.7.6.1). Catalysed by ribose-phosphate pyrophosphokinase: prs (RYU24_08640).
2-Oxoglutarate <=> L-Glutamate. L-Glutamate + NADP+ + H2O <=> 2-Oxoglutarate + Ammonia + NADPH + H+ (R00248, EC 1.4.1.3). Catalysed by glutamate dehydrogenase (NAD(P)+): gdhA_1 (RYU24_11800).
Pyruvate => Acetyl-CoA. Pyruvate + CoA + NAD+ <=> Acetyl-CoA + CO2 + NADH + H+ (R00209, EC 1.2.1.104). Catalysed by pyruvate dehydrogenase E1 component: aceE (RYU24_29030); dihydrolipoyl dehydrogenase: pdhD, lpdG; pyruvate dehydrogenase E2 component (dihydrolipoyllysine-residue acetyltransferase): aceF (RYU24_29020).
(S)-3-Hydroxybutanoyl-CoA <=> Acetoacetyl-CoA. (S)-3-Hydroxybutanoyl-CoA + NADP+ <=> Acetoacetyl-CoA + NADPH + H+ (R01976, EC 1.1.1.157). Catalysed by 3-hydroxybutyryl-CoA dehydrogenase: dcaH (RYU24_15900).
2-Oxoglutarate => Succinyl-CoA. 2-Oxoglutarate + CoA + NAD+ <=> Succinyl-CoA + CO2 + NADH + H+ (R08549, EC 1.2.1.105). Catalysed by 2-oxoglutarate dehydrogenase E1 component: sucA; dihydrolipoyl dehydrogenase: pdhD, lpdG; 2-oxoglutarate dehydrogenase E2 component (dihydrolipoamide succinyltransferase): sucB.
alpha-D-Glucose 6-phosphate <=> beta-D-Fructose 6-phosphate (R02740, EC 5.3.1.9). Catalysed by glucose-6-phosphate isomerase: pgi.
L-Serine => Ammonia + Pyruvate. L-Serine <=> Pyruvate + Ammonia (R00220, EC 4.3.1.19). Catalysed by threonine dehydratase: ilvA (RYU24_17390).
Formaldehyde => Formate. S-Formylglutathione + H2O <=> Formate + Glutathione (R00527, EC 3.1.2.12). Catalysed by S-formylglutathione hydrolase: esd (RYU24_24490).
Formaldehyde => Formate. S-(Hydroxymethyl)glutathione + NAD+ <=> S-Formylglutathione + NADH + H+ (R06983, EC 1.1.1.284). Catalysed by S-(hydroxymethyl)glutathione dehydrogenase / alcohol dehydrogenase: adhC (RYU24_15010).

## Modules complete in this genome
Serine biosynthesis, glycerate-3P => serine (M00020)
Cysteine biosynthesis, serine => cysteine (M00021)
Citrate cycle, first carbon oxidation, oxaloacetate => 2-oxoglutarate (M00010)
Citrate cycle, second carbon oxidation, 2-oxoglutarate => oxaloacetate (M00011)
Glyoxylate cycle (M00012)
PRPP biosynthesis, ribose-5P => PRPP (M00005)
Pentose phosphate pathway, non-oxidative phase, fructose-6P => ribose-5P (M00007)
Citrate cycle (TCA cycle, Krebs cycle) (M00009)
Phosphate acetyltransferase-acetate kinase pathway, acetyl-CoA => acetate (M00579)
CAM (Crassulacean acid metabolism), dark (M00168)
Pyruvate oxidation, pyruvate => acetyl-CoA (M00307)
Methylcitrate cycle (M00982)
